One subsystem of AGORA2 Escherichia coli KTE185, a genome-scale metabolic model of Escherichia coli KTE185, version 2.01: 34 reactions and 37 genes.

reaction | equation | compartment | EC | gene rule | PMID
2-Aryl-2-methylmalonate carboxy-lyase | 2-Aryl-2-methylmalonate + H+ <-> 2-Arylpropionate + CO2 | cytosol | - | WP_001283506.1 or A13G_RS10485 | -
alcophosphamide:NAD+ oxidoreductase | Aldophosphamide + H+ + NADH <-> Alcophosphamide + NAD+ | cytosol | - | A13G_RS03500 or A13G_RS14665 or A13G_RS20490 or WP_001555771.1 or A13G_RS22740 or A13G_RS15525 or WP_001058819.1 | -
2-carboxybenzaldehyde dehydrogenase | H2O + NAD+ + o-Formylbenzoic acid <-> 2 H+ + NADH + Phthalate | cytosol | - | WP_001289178.1 or WP_000799956.1 or A13G_RS04285 | -
Cyclohexylamine:oxygen oxidoreductase (deaminating) | Cyclohexylamine + H2O + O2 -> Cyclohexanone + Hydrogen peroxide + Ammonium | cytosol | - | A13G_RS09125 or WP_001683177.1 | -
cis-3-Chloro-2-propene-1-ol:NAD+ oxidoreductase | cis-3-Chloro-2-propene-1-ol + NAD+ <-> cis-3-Chloroallyl aldehyde + H+ + NADH | cytosol | - | WP_001058819.1 or A13G_RS15525 or WP_001555771.1 or A13G_RS22740 or A13G_RS03500 or A13G_RS14665 or A13G_RS20490 | -
Cephalosporin-C acetylhdrolase | Cephalosporin C + H2O <-> Acetate + Deacetylcephalosporin C + H+ | cytosol | - | WP_001298606.1 | -
Malonyl-CoA:3,4-dichloroaniline N-malonyltransferase | 3,4-Dichloroaniline + Malonyl-CoA <-> N-(3,4-Dichlorophenyl)-malonamate + CoA | cytosol | - | A13G_RS14735 or WP_000187881.1 | -
Dichloromethane chloride-lyase (chloride-hydrolysing) | Dichloromethane + H2O <-> 2 Hydrochloric Acid + formaldehyde | cytosol | - | WP_000281691.1 or A13G_RS06125 or A13G_RS00370 | -
formaldehyde:NAD+ oxidoreductase (mycothiol-formylating) | formaldehyde + Mycothiol + NAD+ <-> H+ + NADH + S-Formylmycothiol | cytosol | - | WP_001289178.1 or WP_000799956.1 or A13G_RS04285 | -
5,6-dihydro-5-fluorouracil amidohydrolase | 5,6-Dihydro-5-fluorouracil + H2O <-> alpha-Fluoro-beta-ureidopropionic acid + H+ | cytosol | - | A13G_RS23325 | -
5-deoxy-5-fluorocytidine aminohydrolase | 5-Deoxy-5-fluorocytidine + H2O + H+ <-> 5-Deoxy-5-fluorouridine + Ammonium | cytosol | - | A13G_RS19620 | -
N-Formimino-L-aspartate iminohydrolase | H2O + N-Formimino-L-aspartate <-> N-Formyl-L-aspartate + Ammonium | cytosol | - | A13G_RS19690 | -
ATP:5-fluorodeoxyuridine 5-phosphotransferase | 5-Fluorodeoxyuridine + ATP <-> 5-Fluorodeoxyuridine monophosphate + ADP | cytosol | - | WP_001173653.1 | -
ATP:5-fluorouridine 5-phosphotransferase | 5-Fluorouridine + ATP <-> 5-Fluorouridine monophosphate + ADP | cytosol | - | WP_000808350.1 or A13G_RS08060 | -
5-fluorouridine monophosphate:diphosphate phospho-alpha-D-ribosyl-transferase | 5-Fluorouracil + H+ + 5-Phospho-alpha-D-ribose 1-diphosphate <-> 5-Fluorouridine monophosphate + Diphosphate | cytosol | - | A13G_RS10745 or WP_000334223.1 | -
ATP:guanidinoethyyl-methyl-phosphate phosphotransferase | ATP + Guanidinoethyl methyl phosphate <-> ADP + H+ + N-Phosphoguanidinoethyl methyl phosphate | cytosol | - | A13G_RS09970 or WP_001296288.1 | -
4-Hydroxybenzoylformate carboxy-lyase | 4-Hydroxybenzoylformate + H+ <-> 4-Hydroxybenzaldehyde (iJN746) + CO2 | cytosol | - | A13G_RS0125145 | -
Trichloroethanol:NAD+ Oxidoreductase | Chloral Hydrate + H+ + NADH -> Trichloroethanol + H2O + NAD+ | cytosol | 1.1.1.1 | A13G_RS15525 or WP_001058819.1 or WP_001555771.1 or A13G_RS22740 or A13G_RS14665 or A13G_RS03500 or A13G_RS20490 | -
4-Hydroxymethylsalicylaldehyde: NAD+ Oxidoreductase | 2-Hydroxy-4-hydroxymethyl-benzaldehyde + H2O + NAD+ <-> 4-Hydroxymethylsalicylate + 2 H+ + NADH | cytosol | - | A13G_RS04285 or WP_000799956.1 or WP_001289178.1 | -
1-Hydroxy-2-naphthaldehyde: NAD+ Oxidoreductase | 1-Hydroxy-2-naphthaldehyde + H2O + NAD+ <-> 1-Hydroxy-2-naphthoate + 2 H+ + NADH | cytosol | - | A13G_RS04285 or WP_000799956.1 or WP_001289178.1 | -
2-hydroxy-6-oxocyclohexane-1-carbonyl-CoA hydrolase (decyclizing) | 6-Oxo-2-hydroxycyclohexane-1-carboxyl-CoA + H2O <-> 3-Hydroxypimelyl-CoA + H+ | cytosol | - | A13G_RS20415 or A13G_RS11505 | -
4-hydroxy-5-phenyltetrahydro-1,3-oxazin-2-one:NAD+ oxidoreductase | 4-Hydroxy-5-phenyltetrahydro-1,3-oxazin-2-one + NAD+ <-> 5-Phenyl-1,3-oxazinane-2,4-dione + H+ + NADH | cytosol | - | A13G_RS20490 or A13G_RS03500 or A13G_RS14665 or A13G_RS15525 or WP_001058819.1 or WP_001555771.1 or A13G_RS22740 | -
3-Isopropylbut-3-enoyl-CoA thioesterase | 3-Isopropylbut-3-enoyl-CoA + H2O <-> 3-Isopropylbut-3-enoic acid + CoA + 2 H+ | cytosol | - | A13G_RS11505 or A13G_RS20415 | -
2-Ketocyclohexane-1-carboxyl-CoA Hydrolase | 2-Oxocyclohexane-1-carbonyl-CoA + H2O <-> 2 H+ + Pimeloyl-CoA | cytosol | - | A13G_RS11505 or A13G_RS20415 | -
ATP:5-methyldeoxycytidine-5-phosphate phosphotransferase | ATP + Deoxy-5-methylcytidylate <-> 5-Methyldeoxycytidine diphosphate + ADP | cytosol | - | WP_000224573.1 | -
3-Methylsalicylaldehyde: NAD+ Oxidoreductase | H2O + 2-Hydroxy-3-methylbenzaldehyde + NAD+ <-> 3-Methylsalicylate + 2 H+ + NADH | cytosol | - | A13G_RS04285 or WP_000799956.1 or WP_001289178.1 | -
1-Naphthaldehyde: NAD+ Oxidoreductase | 1-Naphthaldehyde + H2O + NAD+ <-> alpha-Naphthoic acid + 2 H+ + NADH | cytosol | - | WP_001289178.1 or WP_000799956.1 or A13G_RS04285 | -
2-Naphthaldehyde: NAD+ Oxidoreductase | 2-Naphthaldehyde + H2O + NAD+ <-> beta-Naphthoic acid + 2 H+ + NADH | cytosol | - | WP_000799956.1 or A13G_RS04285 or WP_001289178.1 | -
Penicillin hydrolase | H2O + Penicillin <-> H+ + Penicilloic acid | cytosol | - | A13G_RS23325 | -
Penicillin G Hydrolase | H2O + Penicillin G -> Benzylpenicilloic acid + H+ | cytosol | - | A13G_RS23325 | -
2-phenyl-1,3-propanediol monocarbamate:NAD+ oxidoreductase | 2-Phenyl-1,3-propanediol monocarbamate + NAD+ <-> 3-Carbamoyl-2-phenylpropionaldehyde + H+ + NADH | cytosol | - | WP_001555771.1 or A13G_RS22740 or WP_001058819.1 or A13G_RS15525 or A13G_RS03500 or A13G_RS14665 or A13G_RS20490 | -
trans-3-Chloro-2-propene-1-ol:NAD+ oxidoreductase | NAD+ + trans-3-Chloro-2-propene-1-ol <-> H+ + NADH + trans-3-Chloroallyl aldehyde | cytosol | - | WP_001058819.1 or A13G_RS15525 or WP_001555771.1 or A13G_RS22740 or A13G_RS03500 or A13G_RS14665 or A13G_RS20490 | -
6-thioinosine 5-monophosphate:NAD+ oxidoreductase | 6-Thioinosine 5-monophosphate + H2O + NAD+ <-> 6-Thioxanthine 5-monophosphate + H+ + NADH | cytosol | - | WP_001296289.1 | -
ATP:viomycin O-phosphotransferase | ATP + Viomycin <-> ADP + H+ + O-Phosphoviomycin | cytosol | - | A13G_RS02170 or WP_000002907.1 | -

Genes: WP_001283506.1, A13G_RS10485, A13G_RS03500, A13G_RS14665, A13G_RS20490, WP_001555771.1, A13G_RS22740, A13G_RS15525, WP_001058819.1, WP_001289178.1, WP_000799956.1, A13G_RS04285, A13G_RS09125, WP_001683177.1, WP_001298606.1, A13G_RS14735, WP_000187881.1, WP_000281691.1, A13G_RS06125, A13G_RS00370, A13G_RS23325, A13G_RS19620, A13G_RS19690, WP_001173653.1, WP_000808350.1, A13G_RS08060, A13G_RS10745, WP_000334223.1, A13G_RS09970, WP_001296288.1, A13G_RS0125145, A13G_RS20415, A13G_RS11505, WP_000224573.1, WP_001296289.1, A13G_RS02170, WP_000002907.1

Subsystem: Xenobiotics metabolism